Purine and Pyrimidine Biosynthesis in an organism or community that the file does not name
Subsystem of SRR9222448.asm1 (Gibbons-Lab/2021_microbiome_course_data), a genome-scale metabolic model of an organism or community that the file does not name. It holds 29 reactions and 32 genes.
The model file names no subsystems; reactions are grouped by the subsystem or pathway that their identifiers have in BiGG, VMH, KEGG or MetaCyc, so a group may be only a fragment of its pathway.

reaction | equation | compartment | EC | gene rule | PMID
AIRC3: Phosphoribosylaminoimidazole carboxylase (mutase rxn) | 5-amino-1-(5-phospho-D-ribosyl)imidazole-4-carboxylate <-> 5-phosphoribosyl-5-carboxyaminoimidazole | cytosol | 5.4.99.18 | k141_119_122 | -
ASPCT: Aspartate carbamoyltransferase | L-Aspartate + Carbamoyl phosphate -> N-Carbamoyl-L-aspartate + H+ + Phosphate | cytosol | 2.1.3.2 | k141_229_32 or k141_229_33 or k141_229_35 or (k141_229_32 and k141_229_33) | -
DHORTS: Dihydroorotase | (S)-Dihydroorotate + H2O <-> N-Carbamoyl-L-aspartate + H+ | cytosol | 3.5.2.3 | k141_229_32 or k141_229_33 | -
CTPS2: CTP synthase (glutamine) | ATP + L-Glutamine + H2O + UTP -> ADP + CTP + L-Glutamate + 2 H+ + Phosphate | cytosol | 6.3.4.2 | k141_141_25 or k141_22_1 | -
DHORD2: Dihydoorotic acid dehydrogenase (quinone8) | (S)-Dihydroorotate + Ubiquinone-8 -> Orotate + Ubiquinol-8 | cytosol | - | k141_229_36 | -
ORPT: Orotate phosphoribosyltransferase | Orotidine 5'-phosphate + Diphosphate <-> Orotate + 5-Phospho-alpha-D-ribose 1-diphosphate | cytosol | 2.4.2.10 | k141_229_38 | -
GLUPRT: Glutamine phosphoribosyldiphosphate amidotransferase | L-Glutamine + H2O + 5-Phospho-alpha-D-ribose 1-diphosphate -> L-Glutamate + Diphosphate + 5-Phospho-beta-D-ribosylamine | cytosol | 2.4.2.14 | k141_119_132 | -
PRAGSr: Phosphoribosylglycinamide synthase | ATP + Glycine + 5-Phospho-beta-D-ribosylamine <-> ADP + N1-(5-Phospho-D-ribosyl)glycinamide + H+ + Phosphate | cytosol | 6.3.4.13 | k141_119_133 or k141_119_136 | -
GARFT: Phosphoribosylglycinamide formyltransferase | 10-Formyltetrahydrofolate + N1-(5-Phospho-D-ribosyl)glycinamide <-> N2-Formyl-N1-(5-phospho-D-ribosyl)glycinamide + H+ + 5,6,7,8-Tetrahydrofolate | cytosol | 2.1.2.2 | k141_119_133 or k141_119_134 or k141_119_136 or k141_94_30 | -
PRFGS: Phosphoribosylformylglycinamidine synthase | ATP + N2-Formyl-N1-(5-phospho-D-ribosyl)glycinamide + L-Glutamine + H2O -> ADP + 2-(Formamido)-N1-(5-phospho-D-ribosyl)acetamidine + L-Glutamate + 2 H+ + Phosphate | cytosol | 6.3.5.3 | k141_119_130 or k141_119_131 or (k141_119_130 and k141_119_131) | -
PRAIS: Phosphoribosylaminoimidazole synthase | ATP + 2-(Formamido)-N1-(5-phospho-D-ribosyl)acetamidine -> ADP + 5-amino-1-(5-phospho-D-ribosyl)imidazole + H+ + Phosphate | cytosol | 6.3.3.1 | k141_119_133 or k141_119_136 | -
AIRC2: Phosphoribosylaminoimidazole carboxylase | 5-amino-1-(5-phospho-D-ribosyl)imidazole + ATP + Bicarbonate -> 5-phosphoribosyl-5-carboxyaminoimidazole + ADP + H+ + Phosphate | cytosol | 6.3.4.18 | k141_119_122 or k141_119_123 | -
AICART: Phosphoribosylaminoimidazolecarboxamide formyltransferase | 10-Formyltetrahydrofolate + 5-Amino-1-(5-Phospho-D-ribosyl)imidazole-4-carboxamide <-> 5-Formamido-1-(5-phospho-D-ribosyl)imidazole-4-carboxamide + 5,6,7,8-Tetrahydrofolate | cytosol | 2.1.2.3 | k141_119_135 | -
IMPC: IMP cyclohydrolase | H2O + IMP <-> 5-Formamido-1-(5-phospho-D-ribosyl)imidazole-4-carboxamide | cytosol | 2.1.2.3, 3.5.4.10 | k141_119_135 | -
GART: GAR transformylase-T | ATP + Formate + N1-(5-Phospho-D-ribosyl)glycinamide -> ADP + N2-Formyl-N1-(5-phospho-D-ribosyl)glycinamide + H+ + Phosphate | cytosol | 2.1.2.- | k141_119_123 or k141_119_134 | -
DHORD5: Dihydroorotic acid (menaquinone-8) | (S)-Dihydroorotate + Menaquinone 8 -> Menaquinol 8 + Orotate | cytosol | - | k141_229_36 | -
DHORDi: Dihydoorotic acid dehydrogenase  irreversible | (S)-Dihydroorotate + O2 -> Hydrogen peroxide + Orotate | cytosol | 1.3.99.11 | k141_229_36 | -
OMPDC: Orotidine-5'-phosphate decarboxylase | H+ + Orotidine 5'-phosphate -> CO2 + UMP | cytosol | 4.1.1.23 | k141_229_37 or k141_229_38 | -
PRASCSi: Phosphoribosylaminoimidazolesuccinocarboxamide synthase | 5-amino-1-(5-phospho-D-ribosyl)imidazole-4-carboxylate + L-Aspartate + ATP -> (S)-2-[5-Amino-1-(5-phospho-D-ribosyl)imidazole-4-carboxamido]succinate + ADP + H+ + Phosphate | cytosol | 6.3.2.6 | k141_119_128 | -
ADSL2r: Adenylosuccinate lyase | (S)-2-[5-Amino-1-(5-phospho-D-ribosyl)imidazole-4-carboxamido]succinate <-> 5-Amino-1-(5-Phospho-D-ribosyl)imidazole-4-carboxamide + Fumarate | cytosol | 4.3.2.2 | k141_119_124 | -
ADSL1r: Adenylsuccinate lyase | N6-(1,2-Dicarboxyethyl)-AMP <-> AMP + Fumarate | cytosol | 4.3.2.2 | k141_119_124 | -
YUMPS: YUMP synthetase | Alpha-D-Ribose 5-phosphate + Uracil <-> H2O + Pseudouridine 5 phosphate | cytosol | - | k141_181_23 or k141_229_111 or (k141_215_2 and k141_229_30 and k141_94_2) | -
BARB: MNXR70450 | H2O + Nicotinamide adenine dinucleotide + Uracil <-> Barbiturate + H+ + Nicotinamide adenine dinucleotide - reduced | cytosol | - | - | -
ADSS: Adenylosuccinate synthase | L-Aspartate + GTP + IMP -> N6-(1,2-Dicarboxyethyl)-AMP + GDP + 2 H+ + Phosphate | cytosol | 6.3.4.4 | k141_228_6 | -
GK2: Guanylate kinase  GMPdATP | DATP + GMP <-> DADP + GDP | cytosol | 2.7.4.8 | k141_94_34 | -
GMPR: GMP reductase | GMP + 2 H+ + Nicotinamide adenine dinucleotide phosphate - reduced -> IMP + Nicotinamide adenine dinucleotide phosphate + Ammonium | cytosol | 1.7.1.7 | k141_119_90 | -
IMPD: IMP dehydrogenase | H2O + IMP + Nicotinamide adenine dinucleotide -> H+ + Nicotinamide adenine dinucleotide - reduced + Xanthosine 5'-phosphate | cytosol | 1.1.1.205 | k141_183_61 | -
GMPS: GMP synthase | ATP + Ammonium + Xanthosine 5'-phosphate -> AMP + GMP + 2 H+ + Diphosphate | cytosol | 6.3.5.2 | k141_51_11 or k141_93_8 | -
GMPS2: GMP synthase | ATP + L-Glutamine + H2O + Xanthosine 5'-phosphate -> AMP + L-Glutamate + GMP + 2 H+ + Diphosphate | cytosol | 6.3.5.2 | k141_217_8 or k141_51_11 or k141_93_8 | -